A KEGG organism pathway
Organism: Chlamydia pecorum P787 (Prokaryotes > Bacteria > Chlamydiota > Chlamydia)
Genes are placed on KEGG's reference pathway by orthology. The organism may not use every step.

[Reactions]
GTP => 2,5-Diamino-6-(5-phospho-D-ribosylamino)pyrimidin-4(3H)-one. GTP + 4 H2O <=> Formate + 2,5-Diamino-6-(5-phospho-D-ribosylamino)pyrimidin-4(3H)-one + 2 Orthophosphate (R00425, EC 3.5.4.25). Catalysed by 3,4-dihydroxy 2-butanone 4-phosphate synthase / GTP cyclohydrolase II: ribA_ribB (CPE3_0854).
2,5-Diamino-6-(5-phospho-D-ribosylamino)pyrimidin-4(3H)-one => Dihydroneopterin phosphate. 2,5-Diamino-6-(5-phospho-D-ribosylamino)pyrimidin-4(3H)-one <=> Dihydroneopterin phosphate + H2O (R11072, EC 4.2.1.160). Catalysed by 2,5-diamino-6-(5-phospho-D-ribosylamino)pyrimidin-4(3H)-one isomerase/dehydratase: trpF (CPE3_0675).

Name of this pathway: Folate biosynthesis - Chlamydia pecorum P787
KEGG pathway cpec00790
Class: Metabolism > Metabolism of cofactors and vitamins
